One subsystem of Nostoc-punctiforme (paromita98/RECONSTRUCTION-OF-GENOME-SCALE-METABOLIC-MODEL), a genome-scale metabolic model of Nostoc punctiforme: 13 reactions and 4 genes.

1. 4-Carboxymethylenebut-2-en-4-olide lactonohydrolase, EC 3.1.1.45
   H2O + 4-Carboxymethylenebut-2-en-4-olide → H+ + Maleylacetate  (cytosol)
   Genes: NC_010628_1_1606361_1607185
   KEGG R03893; MetaNetX MNXR108508

2. 3-oxoadipate:NAD+ oxidoreductase, EC 1.3.1.32
   H+ + NADH + Maleylacetate → NAD + 3-Oxoadipate  (cytosol)
   Genes: NC_010628_1_1438454_1439893 or NC_010628_1_5750483_5749086 or NC_010628_1_6551377_6552798
   KEGG R02988; MetaNetX MNXR107871

3. 3-oxoadipate:NADP+ oxidoreductase, EC 1.3.1.32
   H+ + NADPH + Maleylacetate → NADP + 3-Oxoadipate  (cytosol)
   Genes: NC_010628_1_1438454_1439893 or NC_010628_1_5750483_5749086 or NC_010628_1_6551377_6552798
   KEGG R02989; MetaNetX MNXR107872

4. 5-fluoromuconolactone lactonohydrolase, EC 3.1.1.45
   H2O + 5-Fluoromuconolactone ⇌ 2 H+ + F- + Maleylacetate  (cytosol)
   Genes: NC_010628_1_1606361_1607185
   KEGG R08120; MetaNetX MNXR111699

5. 4-fluoromuconolactone lactonohydrolase, EC 3.1.1.45
   H2O + 4-Fluoromuconolactone ⇌ 2 H+ + F- + Maleylacetate  (cytosol)
   Genes: NC_010628_1_1606361_1607185
   KEGG R08121; MetaNetX MNXR111700

6. Protoanemonin lactonohydrolase, EC 3.1.1.45
   H2O + Protoanemonin → H+ + cis-Acetylacrylate  (cytosol)
   Genes: NC_010628_1_1606361_1607185
   KEGG R05510; MetaNetX MNXR109646

7. rxn03801, EC 3.1.1.45
   H2O + cis-2-Chlorodienelactone → H+ + 2-Chloromaleylacetate  (cytosol)
   Genes: NC_010628_1_1606361_1607185
   KEGG R05511; MetaNetX MNXR109647

8. 4-carboxymethylenebut-2-en-4-olide lactonohydrolase, EC 3.1.1.45
   H2O + 2,5-Dichloro-carboxymethylenebut-2-en-4-olide → H+ + 2,5-Dichloro-4-oxohex-2-enedioate  (cytosol)
   Genes: NC_010628_1_1606361_1607185
   KEGG R06835; MetaNetX MNXR110580

9. 4-carboxymethylenebut-2-en-4-olide lactonohydrolase, EC 3.1.1.45
   H2O + trans-4-Carboxymethylenebut-2-en-4-olide → H+ + Maleylacetate  (cytosol)
   Genes: NC_010628_1_1606361_1607185
   KEGG R06838; MetaNetX MNXR110582

10. 2,3,5-trichlorodienelactone lactonohydrolase, EC 3.1.1.45
   H2O + 2,3,5-Trichlorodienelactone → H+ + 2,3,5-Trichloromaleylacetate  (cytosol)
   Genes: NC_010628_1_1606361_1607185

11. dienelactone hydrolase, EC 3.1.1.45
   H2O + 3-Chloro-2-methyldienelactone → H+ + 3-Chloro-2-methylmaleylacetate  (cytosol)
   Genes: NC_010628_1_1606361_1607185

12. dienelactone hydrolase, EC 3.1.1.45
   H2O + 2-Chloro-5-methyl-cis-dienelactone → H+ + 2-Chloro-5-methylmaleylacetate  (cytosol)
   Genes: NC_010628_1_1606361_1607185

13. maleylacetate reductase, EC 1.3.1.32
   H+ + NADH + 5-Methylmaleylacetate → NAD + 2-Methyl-3-oxoadipate  (cytosol)
   Genes: NC_010628_1_1438454_1439893 or NC_010628_1_5750483_5749086 or NC_010628_1_6551377_6552798

Genes: NC_010628_1_1438454_1439893, NC_010628_1_5750483_5749086, NC_010628_1_6551377_6552798, NC_010628_1_1606361_1607185

Subsystem: 3-chlorocatechol degradation I (ortho)